Path2Models BMID000000141968: Thiamine metabolism
Organism: Rahnella aquatilis HX2
13 reactions and 12 genes.
The model assigns no subsystems; reactions are grouped by the KEGG pathway of their KEGG reaction, so a group may be only a fragment of its pathway. Arrows are two-way because the pipeline did not curate directions.

- L-cysteine zwitterion + [Enzyme]-cysteine <-> L-alanine zwitterion + [Enzyme]-S-sulfanylcysteine in the intracellular. L-cysteine:[ThiI] sulfurtransferase (EC 2.8.1.7), encoded by Q7S_04950 or Q7S_13925 or Q7S_25856. KEGG R07460.
- [Enzyme]-S-sulfanylcysteine + C15813 <-> C15814 in the intracellular. R07461, encoded by Q7S_16965. KEGG R07461.
- H(+) + ADP + 4-methyl-5-(2-phosphonatooxyethyl)thiazole(2-) <-> ATP + 5-(2-hydroxyethyl)-4-methylthiazole in the intracellular. ATP:4-methyl-5-(2-hydroxyethyl)-thiazole 2-phosphotransferase (EC 2.7.1.50), encoded by Q7S_05085. KEGG R04448.
- 2-Methyl-4-amino-5-hydroxymethylpyrimidine diphosphate + ADP <-> ATP + 4-amino-2-methyl-5-phosphonatomethylpyrimidine(2-) in the intracellular. ATP:4-amino-2-methyl-5-phosphomethylpyrimidine phosphotransferase (EC 2.7.4.7), encoded by Q7S_05090. KEGG R04509.
- H(+) + ADP + 4-amino-2-methyl-5-phosphonatomethylpyrimidine(2-) <-> ATP + 4-amino-5-hydroxymethyl-2-methylpyrimidine in the intracellular. ATP:4-amino-5-hydroxymethyl-2-methylpyrimidine 5-phosphotransferase (EC 2.7.1.49), encoded by Q7S_05090. KEGG R03471.
- 4-amino-5-hydroxymethyl-2-methylpyrimidine <-> 5-amino-1-(5-phosphonato-D-ribosyl)imidazol-3-ium in the intracellular. R03472, encoded by Q7S_20965. KEGG R03472.
- H(+) + 2-Methyl-4-amino-5-hydroxymethylpyrimidine diphosphate + 4-methyl-5-(2-phosphonatooxyethyl)thiazole(2-) <-> diphosphate(3-) + thiamine(1+) monophosphate(2-) in the intracellular. 2-methyl-4-amino-5-hydroxymethylpyrimidine-diphosphate:4-methyl-5-(2-phosphoethyl)-thiazole 2-methyl-4-aminopyridine-5-methenyltransferase (EC 2.5.1.3), encoded by Q7S_20970. KEGG R03223.
- diphosphate(3-) + C15813 <-> C15810 + ATP in the intracellular. ATP:[ThiS] adenylyltransferase (EC 2.7.7.73), encoded by Q7S_20975. KEGG R07459.
- ATP + thiamine(1+) monophosphate(2-) <-> ADP + Thiamine diphosphate in the intracellular. ATP:thiamin-phosphate phosphotransferase (EC 2.7.4.16), encoded by Q7S_16995. KEGG R00617.
- H2O + Thiamine diphosphate <-> H(+) + thiamine(1+) monophosphate(2-) + phosphate in the intracellular. Thiamin diphosphate phosphohydrolase (EC 3.6.1.15), encoded by Q7S_16995. KEGG R00615.
- H(+) + thiamine(1+) monophosphate(2-) + ADP <-> ATP + Thiamine in the intracellular. ATP:thiamine phosphotransferase (EC 2.7.1.89), encoded by Q7S_14845. KEGG R02134.
- H2O + thiamine(1+) monophosphate(2-) <-> phosphate + Thiamine in the intracellular. thiamin monophosphate phosphohydrolase (EC 3.1.3.-), encoded by Q7S_14845. KEGG R02135.
- H(+) + pyruvate + D-glyceraldehyde 3-phosphate <-> CO(2) + 1-deoxy-D-xylulose 5-phosphate(2-) in the intracellular. 1-Deoxy-D-xylulose-5-phosphate pyruvate-lyase (carboxylating) (EC 2.2.1.7), encoded by Q7S_16980. KEGG R05636.

Genes: Q7S_16995, Q7S_14845, Q7S_16965, Q7S_04950, Q7S_13925, Q7S_25856, Q7S_20975, Q7S_20965, Q7S_05085, Q7S_05090, Q7S_20970, Q7S_16980